One subsystem of SRR9222124.asm1 (Gibbons-Lab/2021_microbiome_course_data), a genome-scale metabolic model of an organism or community that the file does not name: 22 reactions and 1 gene.
The model file names no subsystems; reactions are grouped by the subsystem or pathway that their identifiers have in BiGG, VMH, KEGG or MetaCyc, so a group may be only a fragment of its pathway.

reaction | equation | compartment | EC | gene rule | PMID
3 Hydroxyacyl ACPCoA Transacylase | (R)-3-Hydroxyoctanoyl-[acyl-carrier protein] + Coenzyme A ⇌ Acyl carrier protein + (R)-Hydroxyoctanoyl-CoA | cytosol | - | - | -
3 hydroxyacyl Coa dehydratase   3R  3 hydroxyoctanoyl CoA | (R)-Hydroxyoctanoyl-CoA ⇌ H2O + Trans-Oct-2-enoyl-CoA | cytosol | - | - | -
3R  3 Hydroxyacyl CoANADP oxidoreductase | 3-Oxooctanoyl-CoA + H+ + Nicotinamide adenine dinucleotide phosphate - reduced ⇌ (R)-Hydroxyoctanoyl-CoA + Nicotinamide adenine dinucleotide phosphate | cytosol | 1.1.1.36 | k79_122_44 | -
3R  3 Hydroxyacyl CoANADP oxidoreductase | 3-Oxodecanoyl-CoA + H+ + Nicotinamide adenine dinucleotide phosphate - reduced ⇌ (R)-Hydroxydecanoyl-CoA + Nicotinamide adenine dinucleotide phosphate | cytosol | 1.1.1.36 | k79_122_44 | -
R  Hydroxyacyl CoANADP oxidoreductase | 3-Oxododecanoyl-CoA + H+ + Nicotinamide adenine dinucleotide phosphate - reduced ⇌ (R)-3-Hydroxydodecanoyl-CoA + Nicotinamide adenine dinucleotide phosphate | cytosol | - | k79_122_44 | -
R  Hydroxyacyl CoANADP oxidoreductase | 3 oxo 5Z dodedecenyl CoA + H+ + Nicotinamide adenine dinucleotide phosphate - reduced ⇌ (R)-Hydroxydodecanoyl-5-en-CoA + Nicotinamide adenine dinucleotide phosphate | cytosol | - | k79_122_44 | -
R  Hydroxyacyl CoANADP oxidoreductase | 3 oxo 6Z dodedecenyl CoA + H+ + Nicotinamide adenine dinucleotide phosphate - reduced ⇌ 3 hydroxy 6Z dodedecenyl CoA + Nicotinamide adenine dinucleotide phosphate | cytosol | - | k79_122_44 | -
3R  3 Hydroxyacyl CoANADP oxidoreductase | 3-Oxotetradecanoyl-CoA + H+ + Nicotinamide adenine dinucleotide phosphate - reduced ⇌ (R)-3-hydroxytetradecanoyl-coa + Nicotinamide adenine dinucleotide phosphate | cytosol | 1.1.1.36 | k79_122_44 | -
R  Hydroxyacyl CoANADP oxidoreductase | 3 oxo 5Z tetradecenyl CoA + H+ + Nicotinamide adenine dinucleotide phosphate - reduced ⇌ 3 hydroxy 5Z tetradecenyl CoA + Nicotinamide adenine dinucleotide phosphate | cytosol | - | k79_122_44 | -
R  Hydroxyacyl CoANADP oxidoreductase | 3 oxo 7Z tetradecenyl CoA + H+ + Nicotinamide adenine dinucleotide phosphate - reduced ⇌ (R)-3-hydroxy-cis-myristol-7-eoyl-CoA + Nicotinamide adenine dinucleotide phosphate | cytosol | - | k79_122_44 | -
R  Hydroxyacyl CoANADP oxidoreductase | 3 oxo 5Z 8Z tetradec dienyl CoA + H+ + Nicotinamide adenine dinucleotide phosphate - reduced ⇌ 3 hydroxy 5Z 8Z tetradecedienyl CoA + Nicotinamide adenine dinucleotide phosphate | cytosol | - | k79_122_44 | -
3R  3 Hydroxyacyl CoANADP oxidoreductase | 3-Oxohexanoyl-CoA + H+ + Nicotinamide adenine dinucleotide phosphate - reduced ⇌ (R)-Hydroxyhexanoyl-CoA + Nicotinamide adenine dinucleotide phosphate | cytosol | 1.1.1.36 | k79_122_44 | -
3R  3 Hydroxyacyl CoANADP oxidoreductase | 3 oxoheptanoyl CoA + H+ + Nicotinamide adenine dinucleotide phosphate - reduced ⇌ 3 Hydroxyheptanoyl CoA + Nicotinamide adenine dinucleotide phosphate | cytosol | - | k79_122_44 | -
3R  3 Hydroxyacyl CoANADP oxidoreductase | 3 Oxononanoyl CoA + H+ + Nicotinamide adenine dinucleotide phosphate - reduced ⇌ 3 Hydroxynonanoyl CoA + Nicotinamide adenine dinucleotide phosphate | cytosol | - | k79_122_44 | -
R  Hydroxyacyl CoANADP oxidoreductase | 3 Oxophenyldecanoyl CoA + H+ + Nicotinamide adenine dinucleotide phosphate - reduced ⇌ 3 Hydroxyphenyldecanoyl CoA + Nicotinamide adenine dinucleotide phosphate | cytosol | - | k79_122_44 | -
R  Hydroxyacyl CoANADP oxidoreductase | 3 Oxophenylbutanoyl CoA + H+ + Nicotinamide adenine dinucleotide phosphate - reduced ⇌ 3 Hydroxyphenylbutanoyl CoA + Nicotinamide adenine dinucleotide phosphate | cytosol | - | k79_122_44 | -
R  Hydroxyacyl CoANADP oxidoreductase | 3 Oxophenylpentanoyl CoA + H+ + Nicotinamide adenine dinucleotide phosphate - reduced ⇌ 3 Hydroxyphenylpentanoyl CoA + Nicotinamide adenine dinucleotide phosphate | cytosol | - | k79_122_44 | -
R  Hydroxyacyl CoANADP oxidoreductase | 3 Oxophenylhexanoyl CoA + H+ + Nicotinamide adenine dinucleotide phosphate - reduced ⇌ 3 Hydroxyphenylhexanoyl CoA + Nicotinamide adenine dinucleotide phosphate | cytosol | - | k79_122_44 | -
R  Hydroxyacyl CoANADP oxidoreductase | 3 Oxophenylheptanoyl CoA + H+ + Nicotinamide adenine dinucleotide phosphate - reduced ⇌ 3 Hydroxyphenylheptanoyl CoA + Nicotinamide adenine dinucleotide phosphate | cytosol | - | k79_122_44 | -
R  Hydroxyacyl CoANADP oxidoreductase | 3 Oxophenyloctanoyl CoA + H+ + Nicotinamide adenine dinucleotide phosphate - reduced ⇌ 3 Hydroxyphenyloctanoyl CoA + Nicotinamide adenine dinucleotide phosphate | cytosol | - | k79_122_44 | -
R  Hydroxyacyl CoANADP oxidoreductase | 3 Oxophenylnonanoyl CoA + H+ + Nicotinamide adenine dinucleotide phosphate - reduced ⇌ 3 Hydroxyphenylnonanoyl CoA + Nicotinamide adenine dinucleotide phosphate | cytosol | - | k79_122_44 | -
R  Hydroxyacyl CoANADP oxidoreductase | 3 Oxo 6 acetylthiohexanoyl CoA + H+ + Nicotinamide adenine dinucleotide phosphate - reduced ⇌ 3 Hydroxy 6 acetylthiohexanoyl CoA + Nicotinamide adenine dinucleotide phosphate | cytosol | - | k79_122_44 | -

Subsystem: PHAs Metabolism